Reactions with no subsystem in Vibrio parahaemolyticus serotype O3:K6 (strain RIMD 2210633) (part 4 of 6)
Subsystem of Path2Models BMID000000141170, a genome-scale metabolic model of Vibrio parahaemolyticus serotype O3:K6 (strain RIMD 2210633). It holds 856 reactions and 605 genes.

reaction | equation | compartment | EC | gene rule | PMID
MNXR21790_i | 3 H2O + [DsrC] persulfide ⇌ HSO(3)(-) + a DsrC sulfur carrier protein | intracellular | 1.8.99.1 | MetaCyc_GHK4_2815_MONOMER or MetaCyc_GHK4_2816_MONOMER | -
MNXR23192_i | H(+) + HSO(3)(-) ⇌ HSO(3)(-) | intracellular | - | - | -
AMP,sulfite:acceptor oxidoreductase (adenosine-5'-phosphosulfate-forming) | 2 H(+) + AMP + HSO(3)(-) + an oxidized electron acceptor ⇌ AH2 + adenosine 5'-phosphosulfate | intracellular | 1.8.99.2 | MetaCyc_GHK4_2814_MONOMER | -
MNXR62000_i | pyruvate + AH2 ⇌ (S)-lactate + an oxidized electron acceptor | intracellular | - | MetaCyc_GHK4_4739_MONOMER | -
MNXR63425_i | 4 H(+) + 2 4-hydroxy-1-pyrroline-2-carboxylate + AH2 ⇌ 2 cis-4-hydroxy-D-proline zwitterion + an oxidized electron acceptor | intracellular | 1.5.1.- | - | -
MNXR21811_i | 3 H2O + [DsrC] persulfide ⇌ HSO(3)(-) + a DsrC protein with an intramolecular disulfide bond | intracellular | 1.8.99.1 | MetaCyc_GHK4_2815_MONOMER or MetaCyc_GHK4_2816_MONOMER | -
MNXR37478_i | a DsrC protein with an intramolecular disulfide bond + hydrogen sulfide ⇌ [DsrC] persulfide | intracellular | - | - | -
R03758 | 2 H(+) + L-2-amino-3-oxobutanoate ⇌ ammonioacetone + CO(2) | intracellular | 1.1.1.103 | - | -
MNXR63219_i | H(+) + a 2(R)-hydroperoxy fatty acid ⇌ CO(2) + H2O + fatty aldehyde | intracellular | - | - | -
MNXR64148_i | H2O + fatty aldehyde + NAD(+) ⇌ 2 H(+) + NADH(2-) + a straight chain 2,3,4-saturated fatty acid | intracellular | 1.2.1.- | MetaCyc_GHK4_1378_MONOMER | -
MNXR64149_i | diphosphate(3-) + AMP + a straight chain 2,3,4-saturated fatty acyl CoA ⇌ CoA + ATP + a straight chain 2,3,4-saturated fatty acid | intracellular | 6.2.1.- | MetaCyc_GHK4_4392_MONOMER or MetaCyc_GHK4_362_MONOMER or MetaCyc_GHK4_1781_MONOMER or MetaCyc_GHK4_2019_MONOMER or MetaCyc_GHK4_2482_MONOMER | -
MNXR23952_i | H(+) + NADH(2-) + a trans dodec-2-enoyl-[acp] ⇌ a dodecanoyl-[acp] + NAD(+) | intracellular | 1.3.1.9 | - | -
MNXR63796_i | H(+) + a dodecanoyl-[acp] + malonyl-CoA ⇌ CoA + CO(2) + a 3-oxo-myristoyl-[acp] | intracellular | 2.3.1.41 | MetaCyc_GHK4_4204_MONOMER or MetaCyc_GHK4_923_MONOMER or MetaCyc_GHK4_926_MONOMER or MetaCyc_GHK4_2111_MONOMER | -
MNXR22886_i | H(+) + 3-methyl-2-oxobutanoate ⇌ CO(2) + isobutyraldehyde | intracellular | 4.1.1.72 | MetaCyc_GHK4_3201_MONOMER | -
MNXR24112_i | H(+) + pyruvate + a [pyruvate dehydrogenase E2 protein] N6-lipoyl-L-lysine ⇌ CO(2) + a [pyruvate dehydrogenase E2 protein] N6-S-acetyldihydrolipoyl-L-lysine | intracellular | 1.2.4.1 | MetaCyc_GHK4_3879_MONOMER or MetaCyc_GHK4_3880_MONOMER or MetaCyc_GHK4_2578_MONOMER | -
MNXR62612_i | Thiamine diphosphate + a [pyruvate dehydrogenase E2 protein] N6-S-acetyldihydrolipoyl-L-lysine ⇌ a [pyruvate dehydrogenase E2 protein] N6-lipoyl-L-lysine + 2-Hydroxyethyl-ThPP | intracellular | - | MetaCyc_GHK4_3879_MONOMER or MetaCyc_GHK4_3880_MONOMER or MetaCyc_GHK4_2578_MONOMER | -
MNXR24110_i | H(+) + NADH(2-) + a [pyruvate dehydrogenase E2 protein] N6-lipoyl-L-lysine ⇌ a [pyruvate dehydrogenase E2 protein] N6-dihydrolipoyl-L-lysine + NAD(+) | intracellular | 1.8.1.4 | MetaCyc_GHK4_3880_MONOMER or MetaCyc_GHK4_2578_MONOMER or MetaCyc_GHK4_2576_MONOMER | -
MNXR24111_i | CoA + a [pyruvate dehydrogenase E2 protein] N6-S-acetyldihydrolipoyl-L-lysine ⇌ a [pyruvate dehydrogenase E2 protein] N6-dihydrolipoyl-L-lysine + acetyl-CoA(4-) | intracellular | 2.3.1.12 | MetaCyc_GHK4_3880_MONOMER or MetaCyc_GHK4_2578_MONOMER or MetaCyc_GHK4_2577_MONOMER | -
MNXR19372_i | CoA + a ribosomal protein-N-acetyl-L-alanine ⇌ acetyl-CoA(4-) + a ribosomal protein-L-alanine | intracellular | 2.3.1.128 | MetaCyc_GHK4_2055_MONOMER | -
MNXR1597_i | H(+) + CoA + N(1)-acetylsperminium(3+) ⇌ acetyl-CoA(4-) + spermine(4+) | intracellular | 2.3.1.57, 2.6.1.29 | MetaCyc_GHK4_3706_MONOMER or MetaCyc_GHK4_1878_MONOMER | -
MNXR20296_i | H(+) + CoA + Aliphatic-N-Acetyl-Diamines ⇌ an aliphatic α,ω-diamine + acetyl-CoA(4-) | intracellular | 2.3.1.57 | MetaCyc_GHK4_3706_MONOMER or MetaCyc_GHK4_1878_MONOMER | -
MNXR4886_i | H(+) + CoA + N(1)-acetylspermidine ⇌ spermidine(3+) + acetyl-CoA(4-) | intracellular | 2.3.1.57 | - | -
MNXR61853_i | CoA + a [methyl-Co(III) corrinoid Fe-S protein] + carbon monoxide ⇌ acetyl-CoA(4-) + a [Co(I) corrinoid Fe-S protein] | intracellular | 2.3.1.169 | - | -
MNXR20546_i | 5-methyltetrahydrofolate(2-) + a [Co(I) corrinoid Fe-S protein] ⇌ (6S)-5,6,7,8-tetrahydrofolate + a [methyl-Co(III) corrinoid Fe-S protein] | intracellular | 2.1.1.258 | - | -
MNXR20390_i | a [glycine-cleavage complex H protein] N6-aminomethyldihydrolipoyl-L-lysine + (6S)-5,6,7,8-tetrahydrofolate ⇌ a [glycine-cleavage complex H protein] N6-dihydrolipoyl-L-lysine + NH4(+) + (6R)-5,10-methylenetetrahydrofolate | intracellular | 2.1.2.10 | - | -
MNXR23378_i | H(+) + NADH(2-) + a [glycine-cleavage complex H protein] N6-lipoyl-L-lysine ⇌ a [glycine-cleavage complex H protein] N6-dihydrolipoyl-L-lysine + NAD(+) | intracellular | 1.8.1.4 | - | -
MNXR23951_i | H(+) + NADH(2-) + a trans-Δ2-decenoyl-[acp] ⇌ a decanoyl-[acp] + NAD(+) | intracellular | 1.3.1.9 | - | -
MNXR23949_i | H(+) + NADH(2-) + a trans hex-2-enoyl-[acp] ⇌ a hexanoyl-[acp] + NAD(+) | intracellular | 1.3.1.9 | - | -
MNXR63793_i | H(+) + a hexanoyl-[acp] + malonyl-CoA ⇌ CoA + CO(2) + a 3-oxo-octanoyl-[acp] | intracellular | 2.3.1.41 | MetaCyc_GHK4_4204_MONOMER or MetaCyc_GHK4_923_MONOMER or MetaCyc_GHK4_926_MONOMER or MetaCyc_GHK4_2111_MONOMER | -
MNXR61463_i | H(+) + 3-methyl-2-oxobutanoate + an [apo BCAA dehydrogenase E2 protein] N6-lipoyl-L-lysine ⇌ an [apo BCAA dehydrogenase E2 protein] N6-S-[2-methylpropanoyl]dihydrolipoyl-L-lysine + CO(2) | intracellular | 1.2.4.4 | - | -
MNXR19382_i | isobutyryl-CoA + an [apo BCAA dehydrogenase E2 protein] N6-dihydrolipoyl-L-lysine ⇌ an [apo BCAA dehydrogenase E2 protein] N6-S-[2-methylpropanoyl]dihydrolipoyl-L-lysine + CoA | intracellular | 2.3.1.168 | - | -
3-methyl-2-oxobutanoate:NAD+ oxidoreductase (CoA-mehtylpropanoylating) | CoA + 3-methyl-2-oxobutanoate + NAD(+) ⇌ NADH(2-) + CO(2) + isobutyryl-CoA | intracellular | 1.2.1.25 | MetaCyc_GHK4_3879_MONOMER | -
MNXR61836_i | H(+) + glycine + succinyl-CoA ⇌ CoA + CO(2) + 5-aminolevulinate | intracellular | 2.3.1.37 | MetaCyc_GHK4_4750_MONOMER | -
MNXR20389_i | glycine + a [glycine-cleavage complex H protein] N6-lipoyl-L-lysine ⇌ a [glycine-cleavage complex H protein] N6-aminomethyldihydrolipoyl-L-lysine + CO(2) | intracellular | 1.4.4.2 | MetaCyc_GHK4_4034_MONOMER | -
MNXR57132_i | H(+) + CO(2) + reduced ferredoxin ⇌ oxidized ferredoxin + H2O + carbon monoxide | intracellular | 1.2.7.4 | - | -
RXN-13824 | precorrin-6B + S-adenosyl-L-methionine ⇌ precorrin-7: C44H52N4O14 + S-adenosyl-L-homocysteine + CO(2) + 3 H(+) | intracellular | - | - | -
RXN-13826 | precorrin-7: C44H52N4O14 + S-adenosyl-L-methionine ⇌ precorrin-8X(7-) + S-adenosyl-L-homocysteine + 2 H(+) | intracellular | - | - | -
MNXR32316_i | H(+) + S-adenosyl-L-homocysteine + acetate + precorrin-6A ⇌ precorrin-5(8-) + S-adenosyl-L-methionine + H2O | intracellular | 2.1.1.152 | - | -
MNXR36765_i | 2 H(+) + precorrin-4(8-) + S-adenosyl-L-homocysteine ⇌ S-adenosyl-L-methionine + precorrin-3B | intracellular | 2.1.1.131 | - | -
MNXR37261_i | H2O + NAD(+) + precorrin-3B ⇌ H(+) + NADH(2-) + precorrin-3A(7-) + dioxygen | intracellular | 1.14.13.83 | - | -
MNXR23948_i | H(+) + NADH(2-) + a crotonyl-[acp] ⇌ a butyryl-[acp] + NAD(+) | intracellular | 1.3.1.9 | - | -
MNXR23934_i | H(+) + NADH(2-) + a trans-octadec-2-enoyl-[acp] ⇌ a stearoyl-[acp] + NAD(+) | intracellular | 1.3.1.9 | - | -
MNXR20704_i | H2O + octanal + NAD(+) ⇌ 2 H(+) + NADH(2-) + octanoate | intracellular | 1.2.1.3 | MetaCyc_GHK4_3994_MONOMER or MetaCyc_GHK4_4362_MONOMER or MetaCyc_GHK4_1754_MONOMER or MetaCyc_GHK4_1827_MONOMER or MetaCyc_GHK4_1828_MONOMER | -
Dihydrolipoamide:NAD+ oxidoreductase | H(+) + NADH(2-) + lipoamide ⇌ (R)-dihydrolipoamide + NAD(+) | intracellular | 1.8.1.4 | MetaCyc_GHK4_2576_MONOMER | -
MNXR55828_i | (R)-dihydrolipoamide + acetyl-CoA(4-) ⇌ CoA + S-acetyldihydrolipoamide | intracellular | 2.3.1.12 | MetaCyc_GHK4_2577_MONOMER | -
MNXR26379_i | 2 H(+) + NADH(2-) + urate ⇌ 9H-xanthine + H2O + NAD(+) | intracellular | 1.17.1.4 | - | -
MNXR22918_i | H(+) + NADH(2-) + an [apo BCAA dehydrogenase E2 protein] N6-lipoyl-L-lysine ⇌ an [apo BCAA dehydrogenase E2 protein] N6-dihydrolipoyl-L-lysine + NAD(+) | intracellular | 1.8.1.4 | MetaCyc_GHK4_2576_MONOMER | -
MNXR22917_i | H(+) + NADH(2-) + a [2-oxoglutarate dehydrogenase E2 protein] N6-lipoyl-L-lysine ⇌ a [2-oxoglutarate dehydrogenase E2 protein] N6-dihydrolipoyl-L-lysine + NAD(+) | intracellular | 1.8.1.4 | MetaCyc_GHK4_2576_MONOMER | -
MNXR61473_i | H(+) + NADH(2-) + a [lipoyl-carrier protein] N6-lipoyl-L-lysine ⇌ a [lipoyl-carrier protein] N6-dihydrolipoyl-L-lysine + NAD(+) | intracellular | 1.8.1.4 | MetaCyc_GHK4_2576_MONOMER | -
MNXR62331_i | H(+) + NADH(2-) + bicarbonate + propanoyl-CoA ⇌ CoA + H2O + NAD(+) + (S)-methylmalonate semialdehyde | intracellular | 1.2.1.27 | MetaCyc_GHK4_4362_MONOMER | -
RXN-14056 | (R)-methylmalonate-semialdehyde ⇌ (S)-methylmalonate semialdehyde | intracellular | - | - | -
MNXR23091_i | 2 H2O + L-1-piperideine-6-carboxylate + NAD(+) ⇌ H(+) + NADH(2-) + L-2-aminoadipate | intracellular | 1.2.1.- | - | -
MNXR9877_i | 2 H(+) + AMP + NMNH ⇌ NADH(2-) + H2O | intracellular | 3.6.1.18, 3.6.1.22, 3.6.1.9 | MetaCyc_GHK4_3038_MONOMER | -
MNXR61625_i | CoA + 2-oxoglutarate + NAD(+) ⇌ NADH(2-) + CO(2) + succinyl-CoA | intracellular | - | MetaCyc_GHK4_889_MONOMER | -
MNXR61980_i | CoA + O-succinyl-L-homoserinate(1-) ⇌ L-homoserine zwitterion + succinyl-CoA | intracellular | 2.3.1.46 | MetaCyc_GHK4_1802_MONOMER | -
MNXR64187_i | ADP + phosphate + succinyl-CoA ⇌ CoA + succinate(2-) + ATP | intracellular | 6.2.1.5 | MetaCyc_GHK4_890_MONOMER or MetaCyc_GHK4_891_MONOMER | -
R02508 | H(+) + succinate(2-) + cystathionine ⇌ L-cysteine zwitterion + O-succinyl-L-homoserinate(1-) | intracellular | 2.5.1.48 | VP_RS13575 | -
MNXR21031_i | (5-hydroxyindol-3-yl)acetaldehyde + L-cysteine zwitterion ⇌ 5-hydroxyindole thiazolidine carboxylate + H2O | intracellular | - | - | -
MNXR63861_i | propionate + succinyl-CoA ⇌ succinate(2-) + propanoyl-CoA | intracellular | 2.8.3.- | - | -
MNXR62031_i | H(+) + (S)-methylmalonyl-CoA ⇌ CO(2) + propanoyl-CoA | intracellular | 4.1.1.41 | MetaCyc_GHK4_3850_MONOMER | -
MNXR63862_i | H(+) + (R)-methylmalonyl-CoA ⇌ CO(2) + propanoyl-CoA | intracellular | 4.1.1.41 | MetaCyc_GHK4_3850_MONOMER | -
MNXR62080_i | H(+) + ADP + phosphate + (S)-methylmalonyl-CoA ⇌ ATP + bicarbonate + propanoyl-CoA | intracellular | 6.4.1.3 | MetaCyc_GHK4_3850_MONOMER | -
R07641 | 2 H(+) + carbamoyl phosphate(2-) + 2 ADP + phosphate ⇌ NH4(+) + 2 ATP + bicarbonate | intracellular | 6.3.4.16, 6.3.5.5 | MetaCyc_GHK4_243_MONOMER or MetaCyc_GHK4_482_MONOMER or MetaCyc_GHK4_483_MONOMER | -
MNXR37222_i | 4 H(+) + H2O + 4 porphobilinogen(1-) ⇌ 4 H(+) + 4 NH4(+) + hydroxymethylbilane | intracellular | 2.5.1.61 | MetaCyc_GHK4_3118_MONOMER | -
MNXR32575_i | H2O + uroporphyrinogen III(8-) ⇌ hydroxymethylbilane | intracellular | 4.2.1.75 | MetaCyc_GHK4_3119_MONOMER | -
MNXR24226_i | H(+) + NH4(+) ⇌ NH4(+) | intracellular | - | - | -
MNXR57681_i | pyrazinecarboxamide + H2O ⇌ pyrazine-2-carboxylate + NH4(+) | intracellular | 3.5.1.-, 3.5.1.19 | MetaCyc_GHK4_3539_MONOMER | -
MNXR9219_i | 2 H(+) + S-adenosyl-L-methionine + cobalt-precorrin-7 ⇌ CO(2) + S-adenosyl-L-homocysteine + cobalt-precorrin-8x | intracellular | 2.1.1.196 | - | -
MNXR37818_i | cobalt-precorrin-8x ⇌ cobyrinate | intracellular | - | - | -
MNXR24277_i | S-adenosyl-L-homocysteine + a methylated ribosomal protein L11 ⇌ S-adenosyl-L-methionine + a non-methylated ribosomal protein L11 | intracellular | - | MetaCyc_GHK4_2990_MONOMER | -
MNXR9218_i | 2 H(+) + S-adenosyl-L-homocysteine + cobalt-precorrin-6A ⇌ S-adenosyl-L-methionine + cobalt-precorrin-5B | intracellular | 2.1.1.195 | - | -
MNXR9226_i | H2O + cobalt-precorrin-5A ⇌ H(+) + cobalt-precorrin-5B + acetaldehyde | intracellular | 3.7.1.12 | - | -
fluoroacetaldehyde:L-threonine aldehydetransferase | 4-fluoro-L-threonine zwitterion + acetaldehyde ⇌ L-threonine zwitterion + fluoroacetaldehyde | intracellular | 2.2.1.8 | - | -
MNXR1047_i | 2 H2O + acetaldehyde ⇌ hydrogen peroxide + ethanol | intracellular | 1.11.1.6 | MetaCyc_GHK4_3537_MONOMER or MetaCyc_GHK4_3685_MONOMER or MetaCyc_GHK4_4001_MONOMER or MetaCyc_GHK4_4658_MONOMER | -
MNXR23435_i | ethanol + phosphate ⇌ ethyl phosphate(2-) + H2O | intracellular | 3.1.3.1 | MetaCyc_GHK4_3810_MONOMER or MetaCyc_GHK4_4312_MONOMER or MetaCyc_GHK4_1311_MONOMER or MetaCyc_GHK4_2221_MONOMER | -
MNXR37817_i | S-adenosyl-L-homocysteine + cobalt-precorrin-5A ⇌ S-adenosyl-L-methionine + cobalt-precorrin-4 | intracellular | 2.1.1.133 | MetaCyc_GHK4_302_MONOMER | -
MNXR37816_i | H(+) + S-adenosyl-L-methionine + cobalt-precorrin-3 ⇌ S-adenosyl-L-homocysteine + cobalt-precorrin-4 | intracellular | 2.1.1.131 | - | -
MNXR37815_i | H(+) + S-adenosyl-L-homocysteine + cobalt-precorrin-3 ⇌ S-adenosyl-L-methionine + cobalt-precorrin-2 | intracellular | 2.1.1.151 | MetaCyc_GHK4_4303_MONOMER | -
MNXR49698_i | S-adenosyl-L-homocysteine + a methylated methyl acceptor ⇌ S-adenosyl-L-methionine + a demethylated methyl acceptor | intracellular | 2.1.1.- | - | -
S-adenosyl-L-methionine:tRNA 5-methylaminomethyl-2-thiouridine methyltransferase | H(+) + S-adenosyl-L-homocysteine + tRNA containing 5-methylaminomethyl-2-thiouridylate ⇌ S-adenosyl-L-methionine + a tRNA containing 5-aminomethyl-2-thiouridine | intracellular | 2.1.1.61 | MetaCyc_GHK4_2252_MONOMER or MetaCyc_GHK4_1179_MONOMER | -
MNXR57392_i | H(+) + 5-methylcytosine1407 in 16S rRNA + S-adenosyl-L-homocysteine ⇌ cytosine1407 in 16S rRNA + S-adenosyl-L-methionine | intracellular | 2.1.1.178 | MetaCyc_GHK4_1663_MONOMER | -
MNXR62408_i | H(+) + 2-O-methylguanosine2251 in 23S rRNA + S-adenosyl-L-homocysteine ⇌ guanosine2251 in 23S rRNA + S-adenosyl-L-methionine | intracellular | 2.1.1.185 | MetaCyc_GHK4_2900_MONOMER | -
MNXR57388_i | H(+) + N2-methylguanine2445 in 23S rRNA + S-adenosyl-L-homocysteine ⇌ guanine2445 in 23S rRNA + S-adenosyl-L-methionine | intracellular | 2.1.1.173 | MetaCyc_GHK4_1648_MONOMER | -
MNXR49917_i | S-adenosyl-L-methionine + a reduced flavodoxin + a [formate C acetyltransferase]-glycine ⇌ a [formate C acetyltransferase]-glycin -2-yl radical + a flavodoxin semiquinone + 5'-deoxyadenosine + L-methionine zwitterion | intracellular | 1.97.1.4 | MetaCyc_GHK4_1432_MONOMER or MetaCyc_GHK4_1040_MONOMER | -
MNXR61744_i | H2O + a protein with N-terminal methionine ⇌ L-methionine zwitterion + a peptide | intracellular | 3.4.11.18 | MetaCyc_GHK4_2376_MONOMER | -
MNXR61783_i | oligopeptide ⇌ a peptide | intracellular | 3.4.21.83, 3.4.24.16, 3.4.24.70 | MetaCyc_GHK4_81_MONOMER or MetaCyc_GHK4_1357_MONOMER or MetaCyc_GHK4_3398_MONOMER or MetaCyc_GHK4_4707_MONOMER or MetaCyc_GHK4_444_MONOMER or MetaCyc_GHK4_586_MONOMER or MetaCyc_GHK4_2087_MONOMER or MetaCyc_GHK4_2209_MONOMER or MetaCyc_GHK4_2504_MONOMER or MetaCyc_GHK4_2505_MONOMER | -
MNXR61786_i | H2O + a peptide with a leader sequence ⇌ a leader sequence + a peptide | intracellular | 3.4.21.89 | MetaCyc_GHK4_2641_MONOMER | -
MNXR61747_i | L-proline + a peptide ⇌ a L-prolyl peptide + H2O | intracellular | 3.4.11.5 | MetaCyc_GHK4_4835_MONOMER | -
MNXR61742_i | protein polypeptide chain ⇌ a peptide | intracellular | 3.4.11.15, 3.4.11.20, 3.4.11.21, 3.4.11.3, 3.4.11.6, 3.4.18.1, 3.4.21.-, 3.4.21.1, 3.4.21.10, 3.4.21.100, 3.4.21.102, 3.4.21.103, 3.4.21.106, 3.4.21.107, 3.4.21.108, 3.4.21.109, 3.4.21.112, 3.4.21.117, 3.4.21.118, 3.4.21.12, 3.4.21.19, 3.4.21.2, 3.4.21.20, 3.4.21.25, 3.4.21.26, 3.4.21.3, 3.4.21.34, 3.4.21.35, 3.4.21.36, 3.4.21.37, 3.4.21.39, 3.4.21.4, 3.4.21.48, 3.4.21.49, 3.4.21.50, 3.4.21.53, 3.4.21.57, 3.4.21.59, 3.4.21.61, 3.4.21.62, 3.4.21.63, 3.4.21.64, 3.4.21.65, 3.4.21.66, 3.4.21.67, 3.4.21.70, 3.4.21.71, 3.4.21.76, 3.4.21.78, 3.4.21.79, 3.4.21.80, 3.4.21.81, 3.4.21.82, 3.4.21.90, 3.4.21.91, 3.4.21.92, 3.4.21.93, 3.4.21.94, 3.4.21.96, 3.4.21.97, 3.4.21.99, 3.4.22.1, 3.4.22.10, 3.4.22.15, 3.4.22.16, 3.4.22.2, 3.4.22.25, 3.4.22.27, 3.4.22.3, 3.4.22.30, 3.4.22.31, 3.4.22.32, 3.4.22.33, 3.4.22.34, 3.4.22.35, 3.4.22.37, 3.4.22.38, 3.4.22.39, 3.4.22.41, 3.4.22.42, 3.4.22.43, 3.4.22.44, 3.4.22.46, 3.4.22.47, 3.4.22.48, 3.4.22.50, 3.4.22.51, 3.4.22.52, 3.4.22.6, 3.4.22.67, 3.4.22.7, 3.4.22.8, 3.4.23.1, 3.4.23.12, 3.4.23.16, 3.4.23.18, 3.4.23.19, 3.4.23.2, 3.4.23.20, 3.4.23.21, 3.4.23.22, 3.4.23.23, 3.4.23.24, 3.4.23.25, 3.4.23.26, 3.4.23.28, 3.4.23.29, 3.4.23.3, 3.4.23.30, 3.4.23.31, 3.4.23.32, 3.4.23.34, 3.4.23.40, 3.4.23.41, 3.4.23.42, 3.4.23.44, 3.4.23.47, 3.4.23.49, 3.4.23.5, 3.4.24.1, 3.4.24.11, 3.4.24.12, 3.4.24.15, 3.4.24.17, 3.4.24.18, 3.4.24.20, 3.4.24.21, 3.4.24.22, 3.4.24.23, 3.4.24.24, 3.4.24.25, 3.4.24.26, 3.4.24.27, 3.4.24.28, 3.4.24.29, 3.4.24.30, 3.4.24.31, 3.4.24.33, 3.4.24.34, 3.4.24.35, 3.4.24.36, 3.4.24.37, 3.4.24.38, 3.4.24.39, 3.4.24.40, 3.4.24.41, 3.4.24.42, 3.4.24.43, 3.4.24.44, 3.4.24.45, 3.4.24.46, 3.4.24.47, 3.4.24.48, 3.4.24.49, 3.4.24.50, 3.4.24.51, 3.4.24.52, 3.4.24.53, 3.4.24.54, 3.4.24.6, 3.4.24.60, 3.4.24.61, 3.4.24.62, 3.4.24.63, 3.4.24.65, 3.4.24.66, 3.4.24.67, 3.4.24.69, 3.4.24.72, 3.4.24.73, 3.4.24.74, 3.4.24.78, 3.4.24.81, 3.4.24.83, 3.4.24.85, 3.4.25.1, 5.3.4.1 | MetaCyc_GHK4_1657_MONOMER or MetaCyc_GHK4_4771_MONOMER or MetaCyc_GHK4_3700_MONOMER or MetaCyc_GHK4_4736_MONOMER or MetaCyc_GHK4_961_MONOMER or MetaCyc_GHK4_3398_MONOMER or MetaCyc_GHK4_444_MONOMER or MetaCyc_GHK4_586_MONOMER or MetaCyc_GHK4_655_MONOMER or MetaCyc_GHK4_2087_MONOMER or MetaCyc_GHK4_2209_MONOMER or MetaCyc_GHK4_2504_MONOMER or MetaCyc_GHK4_2505_MONOMER or MetaCyc_GHK4_1693_MONOMER or MetaCyc_GHK4_445_MONOMER or MetaCyc_GHK4_959_MONOMER | -
MNXR61739_i | H2O + a peptide ⇌ an L-amino acid + a peptide | intracellular | 3.4.11.1, 3.4.11.14, 3.4.11.16, 3.4.11.9, 3.4.16.5, 3.4.17.1, 3.4.17.18, 3.4.17.19 | MetaCyc_GHK4_1391_MONOMER or MetaCyc_GHK4_1655_MONOMER or MetaCyc_GHK4_3157_MONOMER or MetaCyc_GHK4_2733_MONOMER | -
MNXR61746_i | H2O + tripeptide ⇌ an L-amino acid + dipeptide | intracellular | 3.4.11.4 | MetaCyc_GHK4_4433_MONOMER | -
MNXR61741_i | H2O + protein polypeptide chain ⇌ an L-amino acid + a peptide | intracellular | 3.4.11.-, 3.4.11.13, 3.4.11.22, 3.4.11.23 | MetaCyc_GHK4_1391_MONOMER or MetaCyc_GHK4_1655_MONOMER or MetaCyc_GHK4_3157_MONOMER or MetaCyc_GHK4_622_MONOMER | -
MNXR61958_i | 5-L-glutamyl amino acid + a peptide ⇌ a (5-L-glutamyl)-L-peptide + an L-amino acid | intracellular | 2.3.2.2 | MetaCyc_GHK4_3147_MONOMER | -
MNXR61807_i | H2O + protein polypeptide chain ⇌ a peptide | intracellular | 3.4.24.-, 3.4.24.55, 3.4.24.76, 3.4.24.77 | MetaCyc_GHK4_3398_MONOMER or MetaCyc_GHK4_444_MONOMER or MetaCyc_GHK4_586_MONOMER or MetaCyc_GHK4_2087_MONOMER or MetaCyc_GHK4_2209_MONOMER or MetaCyc_GHK4_2504_MONOMER or MetaCyc_GHK4_2505_MONOMER | -
MNXR61767_i | H2O + a 5-oxoprolyl-peptide ⇌ a peptide + 5-oxo-L-prolinate | intracellular | 3.4.19.3, 3.4.19.6 | MetaCyc_GHK4_3819_MONOMER | -
MNXR61806_i | H2O + peptidoglycan ⇌ N-acetylmuramate + a peptide | intracellular | 3.4.24.32, 3.5.1.28 | MetaCyc_GHK4_2914_MONOMER | -
MNXR61805_i | a peptide ⇌ a collagen | intracellular | 3.4.24.3, 3.4.24.7 | MetaCyc_GHK4_3691_MONOMER or MetaCyc_GHK4_3947_MONOMER or MetaCyc_GHK4_1389_MONOMER | -
MNXR62389_i | S-adenosyl-L-homocysteine + malonyl-CoA methyl ester ⇌ S-adenosyl-L-methionine + malonyl-CoA | intracellular | 2.1.1.197 | - | -
MNXR5286_i | H(+) + 2 S-adenosyl-L-homocysteine + precorrin-2(7-) ⇌ 2 S-adenosyl-L-methionine + uroporphyrinogen III(8-) | intracellular | 2.1.1.107 | MetaCyc_GHK4_302_MONOMER | -
MNXR64212_i | H(+) + S-adenosyl-L-homocysteine + a tRNA containing 5-methyluridine54 ⇌ S-adenosyl-L-methionine + a tRNA uridine54 | intracellular | 2.1.1.35 | MetaCyc_GHK4_3069_MONOMER | -
MNXR56999_i | H(+) + a 2'-O-methylguanosine18 in tRNA + S-adenosyl-L-homocysteine ⇌ S-adenosyl-L-methionine + a guanosine18 in tRNA | intracellular | 2.1.1.34 | MetaCyc_GHK4_169_MONOMER | -
MNXR64061_i | H(+) + 2-carboxyl-cerotoyl-CoA ⇌ hexacosanoyl-CoA + CO(2) | intracellular | 6.4.1.3 | MetaCyc_GHK4_3850_MONOMER | -
MNXR62231_i | 2-Hydroxymuconate semialdehyde + CO(2) ⇌ H(+) + H(+) + 2-hydroxy-5-carboxymuconate-6-semialdehyde | intracellular | - | - | -
MNXR21085_i | H(+) + 2-hydroxy-5-carboxymuconate-6-semialdehyde ⇌ 3,4-dihydroxybenzoate + dioxygen | intracellular | - | - | -
MNXR22215_i | 2 Fe(2+) + 2 dioxygen ⇌ 2 Fe(3+) + 2 superoxide | intracellular | - | - | -
MNXR62621_i | H(+) + Fe(2+) + hydrogen peroxide ⇌ Fe(3+) + H2O + hydroxyl | intracellular | - | - | -
MNXR62372_i | H(+) + 8-oxo-dGTP ⇌ dGTP(3-) + hydroxyl | intracellular | - | - | -
MNXR62371_i | H(+) + 8-oxo-GTP ⇌ GTP + hydroxyl | intracellular | - | - | -
MNXR24366_i | H2O + dGTP(3-) + an oxidized flavodoxin ⇌ a reduced flavodoxin + GTP | intracellular | - | - | -
MNXR24363_i | H2O + dCTP(3-) + an oxidized flavodoxin ⇌ a reduced flavodoxin + CTP(3-) | intracellular | - | - | -
MNXR24364_i | H2O + an oxidized flavodoxin + dUTP(3-) ⇌ UTP (3-) + a reduced flavodoxin | intracellular | - | - | -
MNXR24365_i | H2O + dATP + an oxidized flavodoxin ⇌ ATP + a reduced flavodoxin | intracellular | - | - | -
RXN-13837 | 7-oxoheptanoyl-[acyl-carrier-protein]: + an oxidized flavodoxin + H2O ⇌ a pimelyl-[acp] + a reduced flavodoxin + H(+) | intracellular | - | - | -
RXN-13834 | acyl-[acyl-carrier protein] + 2 a reduced flavodoxin + 3 dioxygen ⇌ a pimelyl-[acp] + an n-alkanal + 2 an oxidized flavodoxin + 3 H2O + H(+) | intracellular | - | - | -
RXN-13991 | a 7,8-dihydroxy-long-chain acyl-[acp]: + dioxygen + a reduced flavodoxin ⇌ 7-oxoheptanoyl-[acyl-carrier-protein]: + an n-alkanal + 2 H2O + an oxidized flavodoxin | intracellular | - | - | -
RXN-13836 | a 7-hydroxy-long-chain acyl-[acp]: + a reduced flavodoxin + dioxygen ⇌ a 7,8-dihydroxy-long-chain acyl-[acp]: + an oxidized flavodoxin + H2O | intracellular | - | - | -
RXN-13835 | acyl-[acyl-carrier protein] + a reduced flavodoxin + dioxygen ⇌ a 7-hydroxy-long-chain acyl-[acp]: + an oxidized flavodoxin + H2O | intracellular | - | - | -
MNXR14429_i | H(+) + 2 H(+) + UMP(2-) + 2 phosphate ⇌ UTP (3-) + 2 H2O | intracellular | 3.1.3.2, 3.6.1.29, 3.6.1.5 | - | -
MNXR24870_i | diphosphate(3-) + a uridylylated PII protein ⇌ a PII protein + UTP (3-) | intracellular | 2.7.7.59 | MetaCyc_GHK4_2377_MONOMER | -
MNXR63849_i | H(+) + diphosphate(3-) + CMP-N-acetyl-beta-neuraminate ⇌ CTP(3-) + N-acetylneuraminate | intracellular | 2.7.7.43 | - | -
MNXR62044_i | H2O + N-acetyl-alpha-D-mannosamine + phosphoenolpyruvate ⇌ phosphate + N-acetylneuraminate | intracellular | 2.5.1.56 | MetaCyc_GHK4_211_MONOMER | -
MNXR63932_i | H(+) + a 1,2-diacylglycerol-3-phosphate + CTP(3-) ⇌ diphosphate(3-) + a CDP-2,3,4-saturated-diacylglycerol | intracellular | 2.7.7.41 | MetaCyc_GHK4_2370_MONOMER | -
MNXR14612_i | diphosphate(3-) + RNA ⇌ RNA + ribonucleoside triphosphate | intracellular | 2.7.7.48, 2.7.7.6 | MetaCyc_GHK4_171_MONOMER or MetaCyc_GHK4_293_MONOMER or MetaCyc_GHK4_2759_MONOMER or MetaCyc_GHK4_3040_MONOMER or MetaCyc_GHK4_3041_MONOMER | -
MNXR17217_i | RNA + ribonucleoside diphosphate ⇌ RNA + phosphate | intracellular | 2.7.7.56, 2.7.7.8 | MetaCyc_GHK4_2509_MONOMER or MetaCyc_GHK4_426_MONOMER or MetaCyc_GHK4_188_MONOMER | -
MNXR61660_i | RNA + H2O ⇌ a 3' phosphooligonucleotide + nucleoside 3'-phosphate | intracellular | 3.1.27.1, 3.1.27.5 | MetaCyc_GHK4_4879_MONOMER or MetaCyc_GHK4_2170_MONOMER or MetaCyc_GHK4_2776_MONOMER | -
Nucleoside-2',3'-cyclic-phosphate 3'-nucleotidohydrolase | H2O + a nucleoside 2',3'-cyclic phosphate ⇌ H(+) + nucleoside 3'-phosphate | intracellular | 3.1.4.16 | MetaCyc_GHK4_426_MONOMER | -
3'-Ribonucleotide phosphohydrolase | H2O + nucleoside 3'-phosphate ⇌ ribonucleoside + phosphate | intracellular | 3.1.3.31, 3.1.3.6 | MetaCyc_GHK4_301_MONOMER | -
5'-ribonucleotide phosphohydrolase | H2O + a nucleoside monophosphate ⇌ ribonucleoside + phosphate | intracellular | 3.1.3.31, 3.1.3.5 | MetaCyc_GHK4_4088_MONOMER or MetaCyc_GHK4_3449_MONOMER or MetaCyc_GHK4_787_MONOMER or MetaCyc_GHK4_1256_MONOMER | -
MNXR36946_i | H2O + ribonucleoside triphosphate ⇌ H(+) + diphosphate(3-) + a nucleoside monophosphate | intracellular | 3.6.1.19 | MetaCyc_GHK4_2631_MONOMER | -
MNXR37948_i | DNA ⇌ a nucleoside monophosphate | intracellular | 3.1.11.- | MetaCyc_GHK4_3297_MONOMER | -
MNXR61637_i | H2O + single-stranded DNA ⇌ a single-stranded oligodeoxyribonucleotide + a nucleoside monophosphate | intracellular | 3.1.11.6 | MetaCyc_GHK4_634_MONOMER or MetaCyc_GHK4_707_MONOMER | -
MNXR38002_i | a tRNA precursor with a short 3' extension ⇌ an uncharged tRNA + a nucleoside monophosphate | intracellular | 3.1.13.5 | MetaCyc_GHK4_912_MONOMER | -
MNXR24308_i | a tRNA precursor with a 5' extension ⇌ a single-stranded RNA + an uncharged tRNA | intracellular | 3.1.26.5 | MetaCyc_GHK4_4879_MONOMER or MetaCyc_GHK4_2170_MONOMER or MetaCyc_GHK4_2776_MONOMER or MetaCyc_GHK4_4_MONOMER | -
MNXR24321_i | RNase E mRNA processing substrate ⇌ RNase E processing product mRNA + a single-stranded RNA | intracellular | 3.1.26.12 | MetaCyc_GHK4_4879_MONOMER or MetaCyc_GHK4_2117_MONOMER or MetaCyc_GHK4_2170_MONOMER or MetaCyc_GHK4_2776_MONOMER | -
MNXR24322_i | 5S rRNA + 2 a single-stranded RNA ⇌ 9S rRNA | intracellular | 3.1.26.12 | MetaCyc_GHK4_4879_MONOMER or MetaCyc_GHK4_2117_MONOMER or MetaCyc_GHK4_2170_MONOMER or MetaCyc_GHK4_2776_MONOMER | -
MNXR24323_i | RNase G degradation substrate mRNA ⇌ 2 a single-stranded RNA | intracellular | 3.1.26.12 | MetaCyc_GHK4_4879_MONOMER or MetaCyc_GHK4_2117_MONOMER or MetaCyc_GHK4_2170_MONOMER or MetaCyc_GHK4_2776_MONOMER | -
MNXR19665_i | a tRNA precursor with a 5' extension and a short 3' extension ⇌ a single-stranded RNA + a tRNA precursor with a short 3' extension | intracellular | 3.1.26.5 | MetaCyc_GHK4_4879_MONOMER or MetaCyc_GHK4_2170_MONOMER or MetaCyc_GHK4_2776_MONOMER or MetaCyc_GHK4_4_MONOMER | -
MNXR19663_i | RNase III mRNA processing substrate ⇌ RNase III processing product mRNA + 2 a single-stranded RNA | intracellular | 3.1.26.3 | MetaCyc_GHK4_4879_MONOMER or MetaCyc_GHK4_2170_MONOMER or MetaCyc_GHK4_2776_MONOMER or MetaCyc_GHK4_2640_MONOMER | -
MNXR19661_i | RNase E degradation substrate mRNA ⇌ a single-stranded RNA | intracellular | 3.1.26.12 | MetaCyc_GHK4_4879_MONOMER or MetaCyc_GHK4_2117_MONOMER or MetaCyc_GHK4_2170_MONOMER or MetaCyc_GHK4_2776_MONOMER | -
MNXR38000_i | ribonucleoside diphosphate + an uncharged tRNA ⇌ a tRNA precursor with a short 3' extension + phosphate | intracellular | 2.7.7.56 | MetaCyc_GHK4_426_MONOMER or MetaCyc_GHK4_188_MONOMER | -
MNXR61640_i | a nucleoside monophosphate + polynucleotide ⇌ a tRNA precursor | intracellular | 3.1.13.5 | MetaCyc_GHK4_912_MONOMER | -
MNXR24844_i | ATP + a tRNA precursor + 2 CTP(3-) ⇌ 3 diphosphate(3-) + a tRNA containing a 3' CCA end | intracellular | 2.7.7.72 | MetaCyc_GHK4_426_MONOMER | -